Fatty acid biosynthesis in an organism or community that the file does not name
Subsystem of seed_model_SEED_model (FarukEfe/McMasterU-iGEM-2025-Modelling), a genome-scale metabolic model of an organism or community that the file does not name. It holds 25 reactions.
The model file names no subsystems; reactions are grouped by the subsystem or pathway that their identifiers have in BiGG, VMH, KEGG or MetaCyc, so a group may be only a fragment of its pathway.

reaction | equation | compartment | EC | gene rule | PMID
Acetyl-CoA:carbon-dioxide ligase (ADP-forming) | ATP + Acetyl-CoA + H2CO3 <-> ADP + Phosphate + H+ + Malonyl-CoA | cytosol_0 | 6.4.1.2 | unknown gene | -
Acetyl-CoA:carbon-dioxide ligase (ADP-forming) | ATP + Acetyl-CoA + H2CO3 <-> ADP + Phosphate + H+ + Malonyl-CoA | stroma_0 | 6.4.1.2 | unknown gene | -
Malonyl CoA acyl carrier protein S malonyltransferase d0 | H+ + Malonyl-CoA + ACP <-> CoA + Malonyl-acyl-carrierprotein- | stroma_0 | 2.3.1.39, 2.3.1.85, 2.3.1.86 | unknown gene | -
Octanoyl acyl carrier protein malonyl acyl carrier protein C acyltransferase decarboxylating d0 | Octanoyl-ACP + Malonyl-acyl-carrierprotein- -> CO2 + 3-oxodecanoyl-acp + ACP | stroma_0 | 2.3.1.179, 2.3.1.180, 2.3.1.41 | unknown gene | -
(3R)-3-Hydroxydecanoyl-[acyl-carrier-protein]:NADP+ oxidoreductase | NADPH + H+ + 3-oxodecanoyl-acp -> NADP + (R)-3-Hydroxydecanoyl-[acyl-carrier protein] | stroma_0 | 1.1.1.100, 2.3.1.85, 2.3.1.86 | unknown gene | -
dodecanoyl acyl carrier protein malonyl acyl carrier protein C acyltransferase decarboxylating d0 | Dodecanoyl-ACP + Malonyl-acyl-carrierprotein- -> CO2 + 3-oxotetradecanoyl-acp + ACP | stroma_0 | 2.3.1.179, 2.3.1.180, 2.3.1.41 | unknown gene | -
3R 3 Hydroxytetradecanoyl acyl carrier protein NADP plus oxidoreductase d0 | NADP + HMA <-> NADPH + 3-oxotetradecanoyl-acp | stroma_0 | 1.1.1.100, 2.3.1.85, 2.3.1.86 | unknown gene | -
butyryl acyl carrier protein malonyl acyl carrier protein C acyltransferase decarboxylating d0 | Butyryl-ACP + Malonyl-acyl-carrierprotein- -> CO2 + 3-Oxohexanoyl-[acp] + ACP | stroma_0 | 2.3.1.179, 2.3.1.180, 2.3.1.41 | unknown gene | -
(3R)-3-Hydroxyhexanoyl-[acyl-carrier-protein]:NADP+ oxidoreductase | NADP + D-3-Hydroxyhexanoyl-[acp] <-> NADPH + 3-Oxohexanoyl-[acp] | stroma_0 | 1.1.1.100, 2.3.1.85, 2.3.1.86 | unknown gene | -
Decanoyl acyl carrier protein malonyl acyl carrier protein C acyltransferase decarboxylating d0 | Decanoyl-ACP + Malonyl-acyl-carrierprotein- -> CO2 + 3-oxododecanoyl-acp + ACP | stroma_0 | 2.3.1.179, 2.3.1.180, 2.3.1.41 | unknown gene | -
(3R)-3-Hydroxydodecanoyl-[acyl-carrier-protein]:NADP+ oxidoreductase | NADP + D-3-Hydroxydodecanoyl-[acp] <-> NADPH + 3-oxododecanoyl-acp | stroma_0 | 1.1.1.100, 2.3.1.85, 2.3.1.86 | unknown gene | -
hexanoyl acyl carrier protein malonyl acyl carrier protein C acyltransferase decarboxylating d0 | H+ + Hexanoyl-ACP + Malonyl-acyl-carrierprotein- -> CO2 + 3-oxooctanoyl-acp + ACP | stroma_0 | 2.3.1.179, 2.3.1.180, 2.3.1.41 | unknown gene | -
FabH_d0 | Acetyl-CoA + Malonyl-acyl-carrierprotein- -> CoA + CO2 + Acetoacetyl-ACP | stroma_0 | 2.3.1.180 | unknown gene | -
Palmitate:CoA ligase (AMP-forming) | ATP + CoA + Palmitate -> PPi + AMP + H+ + Palmitoyl-CoA | stroma_0 | 6.2.1.3 | unknown gene | -
Palmitate:CoA ligase (AMP-forming) | ATP + CoA + Palmitate -> PPi + AMP + H+ + Palmitoyl-CoA | endoplasmic_Reticulum_0 | 6.2.1.3 | unknown gene | -
Palmitate:CoA ligase (AMP-forming) | ATP + CoA + Palmitate -> PPi + AMP + H+ + Palmitoyl-CoA | peroxisome_0 | 6.2.1.3 | unknown gene | -
Octanoyl acyl carrier protein malonyl CoA C acyltransferasedecarboxylating oxoacyl and enoyl reducing d0 | NADH + H+ + (2E)-Octenoyl-[acp] -> NAD + Octanoyl-ACP | stroma_0 | 1.3.1.9, 2.3.1.86 | unknown gene | -
(3R)-3-Hydroxybutanoyl-[acyl-carrier-protein] hydro-lyase | D-3-Hydroxyhexanoyl-[acp] <-> H2O + (2E)-Hexenoyl-[acp] | stroma_0 | 2.3.1.85, 2.3.1.86, 4.2.1.58 | unknown gene | -
Hexanoyl acyl carrier protein malonyl CoA C acyltransferasedecarboxylating oxoacyl and enoyl reducing d0 | NADH + H+ + (2E)-Hexenoyl-[acp] -> NAD + Hexanoyl-ACP | stroma_0 | 1.3.1.9, 2.3.1.86 | unknown gene | -
(3R)-3-Hydroxybutanoyl-[acyl-carrier-protein] hydro-lyase | D-3-Hydroxydodecanoyl-[acp] <-> H2O + (2E)-Dodecenoyl-[acp] | stroma_0 | 2.3.1.85, 2.3.1.86, 4.2.1.58 | unknown gene | -
Dodecanoyl acyl carrier protein malonyl CoA C acyltransferasedecarboxylating oxoacyl and enoyl reducing d0 | NADH + 2 H+ + (2E)-Dodecenoyl-[acp] -> NAD + Dodecanoyl-ACP | stroma_0 | 1.3.1.9, 2.3.1.86 | unknown gene | -
Dodecanoyl-[acyl-carrier-protein] hydrolase | H2O + Dodecanoyl-ACP -> H+ + ddca + ACP | stroma_0 | 3.1.2.14, 3.1.2.21 | unknown gene | -
(3R)-3-Hydroxypalmitoyl-[acyl-carrier-protein] hydro-lyase | HMA <-> H2O + (2E)-Tetradecenoyl-[acp] | stroma_0 | 2.3.1.85, 2.3.1.86, 4.2.1.59 | unknown gene | -
rxn07579 | NADH + H+ + (2E)-Octadecenoyl-[acp] -> NAD + Stearoyl-[acyl-carrier protein] | stroma_0 | 1.3.1.-, 1.3.1.9 | unknown gene | -
rxn11700 | H2O + Stearoyl-[acyl-carrier protein] -> H+ + ocdca + ACP | stroma_0 | 3.1.2.14 | unknown gene | -